# Cardiolipin Biosynthesis CL(12:0/13:0/i-24:0/25:0) (SMP0264306)

Organism: Mus musculus
Category: Metabolite Pathway / Metabolic

## Summary
Cardiolipin (CL) is an important component of the inner mitochondrial membrane where it constitutes about 20% of the total lipid composition. It is essential for the optimal function of numerous enzymes that are involved in mitochondrial energy metabolism (Wikipedia). Cardiolipin biosynthesis occurs mainly in the mitochondria, but there also exists an alternative synthesis route for CDP-diacylglycerol that takes place in the endoplasmic reticulum. This second route may supplement this pathway. All membrane-localized enzymes are coloured dark green in the image. First, dihydroxyacetone phosphate (or glycerone phosphate) from glycolysis is used by the cytosolic enzyme glycerol-3-phosphate dehydrogenase [NAD(+)] to synthesize sn-glycerol 3-phosphate. Second, the mitochondrial outer membrane enzyme glycerol-3-phosphate acyltransferase esterifies an acyl-group to the sn-1 position of sn-glycerol 3-phosphate to form 1-acyl-sn-glycerol 3-phosphate (lysophosphatidic acid or LPA). Third, the enzyme 1-acyl-sn-glycerol-3-phosphate acyltransferase converts LPA into phosphatidic acid (PA or 1,2-diacyl-sn-glycerol 3-phosphate) by esterifying an acyl-group to the sn-2 position of the glycerol backbone. PA is then transferred to the inner mitochondrial membrane to continue cardiolipin synthesis. Fourth, magnesium-dependent phosphatidate cytidylyltransferase catalyzes the conversion of PA into CDP-diacylglycerol. Fifth, CDP-diacylglycerol--glycerol-3-phosphate 3-phosphatidyltransferase synthesizes phosphatidylglycerophosphate (PGP). Sixth, phosphatidylglycerophosphatase and protein-tyrosine phosphatase dephosphorylates PGP to form phosphatidylglycerol (PG). Last, cardiolipin synthase catalyzes the synthesis of cardiolipin by transferring a phosphatidyl group from a second CDP-diacylglycerol to PG. It requires a divalent metal cation cofactor.

## References
PMID 3027100, PMID 3755721, PMID 3015943, PMID 1721057, PMID 16682971, PMID 16141072